# De Novo Triacylglycerol Biosynthesis TG(18:3(6Z,9Z,12Z)/14:0/20:2(11Z,14Z)) (SMP0159567)

Organism: Bos taurus
Category: Metabolite Pathway / Metabolic
Propagated by homology from SMP0033299

## Summary
A triglyceride (TG, triacylglycerol, TAG, or triacylglyceride) is an ester derived from glycerol and three fatty acids. Triglycerides are the main constituents of body fat in humans and other animals, as well as vegetable fat. They are also present in the blood to enable the bidirectional transference of adipose fat and blood glucose from the liver, and are a major component of human skin oils. (Wikipedia) De novo biosynthesis of triglycerides is also known as the phosphatidic acid pathway, and it is mainly associated with the liver and adipose tissue. All membrane-localized enzymes are coloured dark green in the image. First, dihydroxyacetone phosphate (or glycerone phosphate) from glycolysis is used by the cytosolic enzyme glycerol-3-phosphate dehydrogenase [NAD(+)] to synthesize sn-glycerol 3-phosphate. Second, the mitochondrial outer membrane enzyme glycerol-3-phosphate acyltransferase esterifies an acyl-group to the sn-1 position of sn-glycerol 3-phosphate to form 1-acyl-sn-glycerol 3-phosphate (lysophosphatidic acid or LPA). The next three steps are localized to the endoplasmic reticulum membrane. The enzyme 1-acyl-sn-glycerol-3-phosphate acyltransferase converts LPA into phosphatidic acid (1,2-diacyl-sn-glycerol 3-phosphate) by esterifying an acyl-group to the sn-2 position of the glycerol backbone. Next, magnesium-dependent phosphatidate phosphatase catalyzes the conversion of phosphatidic acid into diacylglycerol. Last, the enzyme diacylglycerol O-acyltransferase synthesizes triacylglycerol from diacylglycerol and a fatty acyl-CoA.

## Proteins
Glycerol-3-phosphate dehydrogenase [NAD(+)], cytoplasmic (GPD1, Q5EA88)

## Metabolites
Coenzyme A; DG(18:3(6Z,9Z,12Z)/14:0/0:0); Dihydroxyacetone phosphate; Eicosadienoyl-CoA; Glycerol 3-phosphate; Hydrogen Ion; LysoPA(18:3(6Z,9Z,12Z)/0:0); NAD; NADH; PA(18:3(6Z,9Z,12Z)/14:0); Phosphate; Tetradecanoyl-CoA ; TG(18:3(6Z,9Z,12Z)/14:0/20:2(11Z,14Z)); Water; γ-Linolenoyl-CoA

## Reactions among these elements
1. Dihydroxyacetone phosphate + NADH => Glycerol 3-phosphate + NAD; enzyme: Glycerol-3-phosphate dehydrogenase [NAD(+)], cytoplasmic (GPD1)
2. γ-Linolenoyl-CoA + Glycerol 3-phosphate => Coenzyme A + LysoPA(18:3(6Z,9Z,12Z)/0:0); enzyme: Glycerol-3-phosphate acyltransferase (GNPAT)
3. LysoPA(18:3(6Z,9Z,12Z)/0:0) + Tetradecanoyl-CoA  => Coenzyme A + PA(18:3(6Z,9Z,12Z)/14:0); enzyme: 1-Acyl-sn-glycerol-3-phosphate acyltransferase
4. PA(18:3(6Z,9Z,12Z)/14:0) + Water => DG(18:3(6Z,9Z,12Z)/14:0/0:0) + Phosphate; enzyme: Phosphatidate phosphatase
5. DG(18:3(6Z,9Z,12Z)/14:0/0:0) + Eicosadienoyl-CoA => TG(18:3(6Z,9Z,12Z)/14:0/20:2(11Z,14Z)) + Coenzyme A; enzyme: Diacylglycerol O-acyltransferase

## References
PMID 16305752, PMID 16276094, PMID 11860120, PMID 19393038, PMID 11827942, PMID 12077321